Cardiolipin Biosynthesis CL(22:5(7Z,10Z,13Z,16Z,19Z)/20:2(11Z,14Z)/18:0/20:3(11Z,14Z,17Z)) (SMP0330632)

Organism: Mus musculus
Category: Metabolite Pathway / Metabolic

Description
Cardiolipin (CL) is an important component of the inner mitochondrial membrane where it constitutes about 20% of the total lipid composition. It is essential for the optimal function of numerous enzymes that are involved in mitochondrial energy metabolism (Wikipedia). Cardiolipin biosynthesis occurs mainly in the mitochondria, but there also exists an alternative synthesis route for CDP-diacylglycerol that takes place in the endoplasmic reticulum. This second route may supplement this pathway. All membrane-localized enzymes are coloured dark green in the image. First, dihydroxyacetone phosphate (or glycerone phosphate) from glycolysis is used by the cytosolic enzyme glycerol-3-phosphate dehydrogenase [NAD(+)] to synthesize sn-glycerol 3-phosphate. Second, the mitochondrial outer membrane enzyme glycerol-3-phosphate acyltransferase esterifies an acyl-group to the sn-1 position of sn-glycerol 3-phosphate to form 1-acyl-sn-glycerol 3-phosphate (lysophosphatidic acid or LPA). Third, the enzyme 1-acyl-sn-glycerol-3-phosphate acyltransferase converts LPA into phosphatidic acid (PA or 1,2-diacyl-sn-glycerol 3-phosphate) by esterifying an acyl-group to the sn-2 position of the glycerol backbone. PA is then transferred to the inner mitochondrial membrane to continue cardiolipin synthesis. Fourth, magnesium-dependent phosphatidate cytidylyltransferase catalyzes the conversion of PA into CDP-diacylglycerol. Fifth, CDP-diacylglycerol--glycerol-3-phosphate 3-phosphatidyltransferase synthesizes phosphatidylglycerophosphate (PGP). Sixth, phosphatidylglycerophosphatase and protein-tyrosine phosphatase dephosphorylates PGP to form phosphatidylglycerol (PG). Last, cardiolipin synthase catalyzes the synthesis of cardiolipin by transferring a phosphatidyl group from a second CDP-diacylglycerol to PG. It requires a divalent metal cation cofactor.

References
PMID 3027100, PMID 3755721, PMID 3015943, PMID 1721057, PMID 16682971, PMID 16141072